Pentose and glucuronate interconversions in Ligilactobacillus saerimneri 30a
Subsystem of Lactobacillus saerimneri 30a (Tjmoutinho/Lactobacillus), a genome-scale metabolic model of Ligilactobacillus saerimneri 30a. It holds 6 reactions and 8 genes.
The model file names no subsystems; reactions are grouped by the subsystem or pathway that their identifiers have in BiGG, VMH, KEGG or MetaCyc, so a group may be only a fragment of its pathway.

- Xylose ⇌ D-Lyxulose in the cytosol. D-xylose aldose-ketose-isomerase (EC 5.3.1.5), encoded by 1227363_._6_._peg_._632.
- UTP + Glucose-1-phosphate ⇌ PPi + UDP-glucose in the cytosol. UTP:alpha-D-glucose-1-phosphate uridylyltransferase (EC 2.7.7.9), encoded by 1227363_._6_._peg_._1063.
- H2O + 2 NAD + UDP-glucose ⇌ 2 NADH + 3 H+ + UDPglucuronate in the cytosol. UDP-glucose:NAD+ 6-oxidoreductase (EC 1.1.1.22), encoded by 1227363_._6_._peg_._1395.
- L-ribulose-5-phosphate ⇌ L-Xylulose 5-phosphate in the cytosol. L-ribulose-5-phosphate 3-epimerase (EC 5.-.-.-, 5.1.3.1, 5.1.3.22), encoded by 1227363_._6_._peg_._411.
- NADP + L-Lyxitol ⇌ NADPH + H+ + L-Arabinose in the cytosol. L-Arabitol:NADP+ 1-oxidoreductase (EC 1.1.1.21), encoded by 1227363_._6_._peg_._192 or 1227363_._6_._peg_._236 or 1227363_._6_._peg_._577.
- L-Arabinose ⇌ L-Ribulose in the cytosol. L-Arabinose aldose-ketose-isomerase (EC 5.3.1.4), encoded by 1227363_._6_._peg_._381.

Genes: 1227363_._6_._peg_._1395, 1227363_._6_._peg_._381, 1227363_._6_._peg_._632, 1227363_._6_._peg_._1063, 1227363_._6_._peg_._411, 1227363_._6_._peg_._192, 1227363_._6_._peg_._236, 1227363_._6_._peg_._577